One subsystem of Gut microbiome atlas model msp_0062, a genome-scale metabolic model of Odoribacter splanchnicus (metagenomic species pangenome msp_0062): 8 reactions.
The model file names no subsystems; reactions are grouped by the subsystem or pathway that their identifiers have in BiGG, VMH, KEGG or MetaCyc, so a group may be only a fragment of its pathway.

reaction | equation | compartment | EC | gene rule | PMID
Pyridoxamine:pyruvate aminotransferase | Pyruvate + PM <-> L-Alanine + Pyridoxal | cytosol | 2.6.1.30 | - | -
ATP:pyridoxal 5'-phosphotransferase | ATP + Pyridoxal -> ADP + Pyridoxal phosphate | cytosol | 2.7.1.35 | - | -
Pyridoxine:NADP+ 4-oxidoreductase | NADPH + H+ + Pyridoxal -> NADP + Pyridoxol | cytosol | 1.1.1.65 | - | -
ATP:pyridoxal 5'-phosphotransferase | ATP + Pyridoxol -> ADP + Pyridoxine phosphate | cytosol | 2.7.1.35 | - | -
ATP:pyridoxal 5'-phosphotransferase | ATP + PM -> ADP + Pyridoxamine phosphate | cytosol | 2.7.1.35 | - | -
O-Phospho-4-hydroxy-L-threonine:2-oxoglutarate aminotransferase | 2-Oxoglutarate + 4-(Phosphonooxy)-threonine <-> L-Glutamate + 2-Oxo-3-hydroxy-4-phosphobutanoate | cytosol | 2.6.1.52 | - | -
NAD-dependent threonine 4-phosphate dehydrogenase | NAD + 4-(Phosphonooxy)-threonine <-> NADH + H+ + 2-Amino-3-oxo-4-phosphonooxybutyrate | cytosol | 1.1.1.262 | - | -
rxn05116 | H+ + 2-Amino-3-oxo-4-phosphonooxybutyrate -> CO2 + 3-Amino-2-oxopropyl phosphate | cytosol | - | - | -

Subsystem: Vitamin B6 metabolism